One subsystem of Gut microbiome atlas model msp_0838, a genome-scale metabolic model of Candidatus Gastranaerophilales sp2 (metagenomic species pangenome msp_0838): 10 reactions.
The model file names no subsystems; reactions are grouped by the subsystem or pathway that their identifiers have in BiGG, VMH, KEGG or MetaCyc, so a group may be only a fragment of its pathway.

- 3 H2O + GTP → PPi + Formate + H+ + 2,5-Diamino-6-(5'-phosphoribosylamino)-4-pyrimidineone in the cytosol. GTP 7,8-8,9-dihydrolase (pyrophosphate-forming) (EC 3.5.4.25), no gene assigned.
- H2O + H+ + 2,5-Diamino-6-(5'-phosphoribosylamino)-4-pyrimidineone → NH3 + 5-Amino-6--5-phosphoribosylaminouracil in the cytosol. 2,5-Diamino-6-hydroxy-4-(5-phosphoribosylamino)-pyrimidine (EC 3.5.4.26), no gene assigned.
- NADPH + H+ + 5-Amino-6--5-phosphoribosylaminouracil → NADP + 5-Amino-6--5-phosphoribitylaminouracil in the cytosol. 5-amino-6-(5-phosphoribitylamino)uracil:NADP+ 1'-oxidoreductase (EC 1.1.1.193), no gene assigned.
- H2O + 5-Amino-6--5-phosphoribitylaminouracil → Phosphate + H+ + 4--1-D-Ribitylamino-5-aminouracil in the cytosol. pyrimidine phosphatase (EC 3.1.3.-), no gene assigned.
- 4--1-D-Ribitylamino-5-aminouracil + 3-4-dihydroxy-2-butanone4-phosphate ⇌ 2 H2O + Phosphate + H+ + 6-7-Dimethyl-8--1-D-ribityllumazine in the cytosol. 6,7-Dimethyl-8-(1-D-ribityl)lumazine:6,7-dimethyl-8-(1-D-ribityl) (EC 2.5.1.9), no gene assigned.
- 2 6-7-Dimethyl-8--1-D-ribityllumazine → Riboflavin + 4--1-D-Ribitylamino-5-aminouracil in the cytosol. 6,7-Dimethyl-8-(1-D-ribityl)lumazine:6,7-dimethyl-8-(1-D-ribityl) (EC 2.5.1.9), no gene assigned.
- ATP + Riboflavin → ADP + FMN in the cytosol. ATP:riboflavin 5'-phosphotransferase (EC 2.7.1.26), no gene assigned.
- ATP + FMN → PPi + FAD in the cytosol. ATP:FMN adenylyltransferase (EC 2.7.7.2), no gene assigned.
- H2O + FMN → Phosphate + H+ + Riboflavin in the cytosol. Riboflavin-5-phosphate phosphohydrolase (acid optimum) (EC 3.1.3.2), no gene assigned.
- D-Ribulose5-phosphate → Formate + H+ + 3-4-dihydroxy-2-butanone4-phosphate in the cytosol. 3,4-Dihydroxy-2-butanone 4-phosphate synthase (EC 4.1.99.12), no gene assigned.

Subsystem: Riboflavin metabolism